SRR9222136.asm1 (Gibbons-Lab/2021_microbiome_course_data): Lipid Metabolism
Organism: an organism or community that the file does not name
12 reactions and 7 genes.
The model file names no subsystems; reactions are grouped by the subsystem or pathway that their identifiers have in BiGG, VMH, KEGG or MetaCyc, so a group may be only a fragment of its pathway.

1. 3-Methyl-2-oxopentanoate:lipoamide oxidoreductase(decarboxylating and acceptor-2-methylpropanoylating) (3M2OPLOXRD), EC 1.2.4.4
   (S)-3-Methyl-2-oxopentanoate + H+ + Lipoamide → S-(2-Methylbutanoyl)-dihydrolipoamide + CO2  (cytosol)
   Genes: k141_70_4

2. S-2-methylbutanoyl-CoA enzyme N6-dihydrolipoyllysine (BKDC1)
   S-(2-Methylbutanoyl)-dihydrolipoamide + CoA ⇌ 2-Methylbutanoyl-CoA + Dihydrolipoamide  (cytosol)
   Genes: k141_70_3

3. 2-methylpropanoyl-CoA enzyme N6-dihydrolipoyllysine (AT_MBD2)
   Dihydrolipoamide + Isobutyryl-CoA ⇌ S-(2-Methylpropanoyl)-dihydrolipoamide + CoA + H+  (cytosol)
   Genes: k141_70_3

4. Alkaline phosphatase (ALKP_1)
   Dihydroxyacetone phosphate + H2O → Dihydroxyacetone + Phosphate  (cytosol)
   Genes: k141_73_454

5. BKDA2
   3-Methyl-2-oxobutanoate + Lipoamide → S-(2-Methylpropanoyl)-dihydrolipoamide + CO2  (cytosol)
   Genes: k141_70_4

6. Glycerate kinase (GLYCK_1)
   ATP + (R)-Glycerate → 3-Phospho-D-glycerate + ADP + H+  (cytosol)
   Genes: k141_78_179

7. Glycerophosphodiester phosphodiesterase (Glycerophosphocholine) (GPDDA1_1)
   Sn-Glycero-3-phosphocholine + H2O → Choline + Glycerol 3-phosphate + H+  (extracellular space)
   Genes: k141_44_27

8. Glycerophosphodiester phosphodiesterase (Glycerophosphoethanolamine) (GPDDA2_1)
   Glycerophosphoglycerol + H2O → Glycerol 3-phosphate + Glycerol + H+  (extracellular space)
   Genes: k141_44_27

9. Glycerophosphodiester phosphodiesterase (Glycerophosphoserine) (GPDDA3_1)
   Glycerophosphoserine + H2O → Glycerol 3-phosphate + H+ + L-Serine  (extracellular space)
   Genes: k141_44_27

10. Glycerophosphodiester phosphodiesterase (Glycerophosphoglycerol) (GPDDA4_1)
   Glycerophosphoglycerol [extracellular space] + H2O [cytosol] → Glycerol 3-phosphate [cytosol] + Glycerol [cytosol] + H+ [cytosol]
   Genes: k141_44_27

11. Glycerol kinase (reversible) (GLYK1)
   ATP + Glycerol → ADP + Glycerol 3-phosphate + H+  (cytosol)
   Genes: k141_46_21

12. NAD diphosphatase, peroxisomal (NADDPp_1)
   H2O + NAD+ ⇌ AMP + NMN + 2 H+  (cytosol)
   Genes: k141_73_498